AGORA2 Escherichia coli P0299483 2: Ubiquinone and other terpenoid-quinone biosynthesis
Organism: Escherichia coli P0299483 2
28 reactions and 17 genes.

1. oxidoreductase, EC 1.14.13.-
   2-Octaprenyl-3-methyl-6-methoxy-1,4-benzoquinone + NADPH + O2 -> H2O + NADP+ + 2-Octaprenyl-3-methyl-5-hydroxy-6-methoxy-1,4-benzoquinone  (cytosol)
   Genes: 1125649.3.1104_16.peg

2. 3-demethylubiquinone-9 3-o-methyltransferase, EC 2.1.1.64
   S-Adenosyl-L-methionine + 2-Octaprenyl-3-methyl-5-hydroxy-6-methoxy-1,4-benzoquinone <-> S-Adenosyl-L-homocysteine + Ubiquinone-8  (cytosol)
   Genes: 1125649.3.2770_11.peg or 1125649.3.2770_11.peg

3. S-adenosylmethione,2-demthylmenaquinone methyltransferase (menaquinone 7)
   S-Adenosyl-L-homocysteine + Menaquinol 7 + NADP+ -> 2-Demethylmenaquinone 7 + S-Adenosyl-L-methionine + NADPH  (cytosol)

4. 1,4-dihydroxy-2-naphthoate polyprenyltransferase, EC 2.5.1.74
   2-Demethylmenaquinone 7 + CO2 + NADH + Diphosphate -> 1,4-Dihydroxy-2-naphthoate + all-trans-Heptaprenyl diphosphate + NAD+  (cytosol)

5. 1,4-dihydroxy-2-naphthoate octaprenyltransferase
   1,4-Dihydroxy-2-naphthoate + all-trans-Octaprenyl diphosphate -> 2-Demethylmenaquinone 8 + CO2 + H+ + Diphosphate  (cytosol)
   Genes: 1125649.3.4638.peg

6. S-adenosylmethione:2-demthylmenaquinone methyltransferase (menaquinone 8)
   2-Demethylmenaquinone 8 + S-Adenosyl-L-methionine <-> S-Adenosyl-L-homocysteine + H+ + Menaquinone 8  (cytosol)
   Genes: 1125649.3.4541.peg

7. 1,4-dihydroxy-2-naphthoate octaprenyltransferase, EC 2.5.1.74
   1,4-Dihydroxy-2-naphthoate + H+ + all-trans-Octaprenyl diphosphate -> 2-Demethylmenaquinol 8 + CO2 + Diphosphate  (cytosol)

8. S-adenosylmethione:2-demthylmenaquinole methyltransferase (menaquinone 8), EC 2.1.1.163
   2-Demethylmenaquinol 8 + S-Adenosyl-L-methionine -> S-Adenosyl-L-homocysteine + H+ + Menaquinol 8  (cytosol)

9. 3-Dimethylubiquinonol 3-methyltransferase, EC 2.1.1.64
   2-Octaprenyl-3-methyl-5-hydroxy-6-methoxy-1,4-benzoquinol + S-Adenosyl-L-methionine -> S-Adenosyl-L-homocysteine + H+ + Ubiquinol-8  (cytosol)

10. 2-octaprenyl-6-hydroxyphenol methylase, EC 2.1.1.222, 2.1.1.64
   2-Octaprenyl-6-hydroxyphenol + S-Adenosyl-L-methionine -> 2-Octaprenyl-6-methoxyphenol + S-Adenosyl-L-homocysteine + H+  (cytosol)
   Genes: 1125649.3.2770_11.peg or 1125649.3.2770_11.peg

11. 2-octaprenyl-6-methoxyphenol hydroxylase, EC 1.14.13.-
   2-Octaprenyl-6-methoxyphenol + O2 -> 2-Octaprenyl-6-methoxy-1,4-benzoquinone + H2O  (cytosol)
   Genes: 1125649.3.3610.peg

12. 2-octaprenyl-6-methoxyphenol hydroxylase (anaerobic), EC 1.14.13.-
   2-Octaprenyl-6-methoxyphenol + 2 ATP + 3 H2O + NAD+ -> 2-Octaprenyl-6-methoxy-1,4-benzoquinol + 2 ADP + 3 H+ + NADH + 2 phosphate  (cytosol)

13. 2-Octaprenyl-6-methoxy-benzoquinol methylase, EC 2.1.1.201
   2-Octaprenyl-6-methoxy-1,4-benzoquinol + S-Adenosyl-L-methionine -> 2-Octaprenyl-3-methyl-6-methoxy- 1,4-benzoquinol + S-Adenosyl-L-homocysteine + H+  (cytosol)

14. 2-Octaprenyl-3-methyl-6-methoxy-1,4-benzoquinol hydroxylase (anaerobic), EC 1.14.13.-
   2-Octaprenyl-3-methyl-6-methoxy- 1,4-benzoquinol + 2 ATP + 3 H2O + NAD+ -> 2-Octaprenyl-3-methyl-5-hydroxy-6-methoxy-1,4-benzoquinol + 2 ADP + 3 H+ + NADH + 2 phosphate  (cytosol)

15. Chorismate pyruvate lyase, EC 4.1.3.40
   chorismate -> 4-hydroxybenzoate + Pyruvate  (cytosol)
   Genes: 1125649.3.4749_1.peg

16. Hydroxybenzoate octaprenyltransferase, EC 2.5.1.39
   4-hydroxybenzoate + all-trans-Octaprenyl diphosphate -> 3-Octaprenyl-4-hydroxybenzoate + Diphosphate  (cytosol)
   Genes: 1125649.3.4750_4.peg

17. Octaprenyl-hydroxybenzoate decarboxylase, EC 4.1.1.-
   3-Octaprenyl-4-hydroxybenzoate + H+ -> 2-Octaprenylphenol + CO2  (cytosol)
   Genes: 1125649.3.4549_6.peg

18. R04987, EC 1.14.13.-
   2-Octaprenylphenol + H+ + NADPH + O2 -> 2-Octaprenyl-6-hydroxyphenol + H2O + NADP+  (cytosol)
   Genes: 1125649.3.3609.peg

19. 2-Octaprenylphenol hydroxylase (anaerobic)
   2-Octaprenylphenol + 2 ATP + 3 H2O + NAD+ -> 2-Octaprenyl-6-hydroxyphenol + 2 ADP + 3 H+ + NADH + 2 phosphate  (cytosol)

20. 2 succinyl 6 hydroxy 2 4 cyclohexadiene 1 carboxylate synthase, EC 4.2.99.20, 2.2.1.9
   2-Oxoglutarate + H+ + Isochorismate <-> 2-Succinyl-6-hydroxy-2,4-cyclohexadiene-1-carboxylate + CO2 + Pyruvate  (cytosol)

21. O-succinylbenzoate-CoA synthase, EC 4.2.1.-
   2-Succinyl-6-hydroxy-2,4-cyclohexadiene-1-carboxylate -> H2O + o-Succinylbenzoate  (cytosol)
   Genes: 1125649.3.2798.peg

22. o-succinylbenzoate-CoA ligase, EC 6.2.1.26
   ATP + CoA + o-Succinylbenzoate -> AMP + Diphosphate + O-Succinylbenzoyl-CoA  (cytosol)
   Genes: 1125649.3.2797.peg

23. 1,4-dihydroxy-2-naphthoyl-CoA synthase
   H+ + O-Succinylbenzoyl-CoA -> 1,4-Dihydroxy-2-naphthoyl-CoA + H2O  (cytosol)
   Genes: ECP02994832_RS10245

24. 1,4-dihydroxy-2-naphthoyl-CoA hydrolase
   1,4-Dihydroxy-2-naphthoyl-CoA + H2O -> CoA + 1,4-Dihydroxy-2-naphthoate + H+  (cytosol)
   Genes: 1125649.3.2149.peg

25. naphthoate synthase, EC 4.1.3.36
   O-Succinylbenzoyl-CoA -> CoA + 1,4-Dihydroxy-2-naphthoate  (cytosol)
   Genes: 1125649.3.2799.peg

26. isochorismate synthase, EC 5.4.99.6
   chorismate <-> Isochorismate  (cytosol)
   Genes: 1125649.3.2802.peg

27. 2-succinyl-5-enolpyruvyl-6-hydroxy-3-cyclohexene-1-carboxylic-acid synthase, EC 2.2.1.9
   2-Oxoglutarate + H+ + Isochorismate -> 2-Succinyl-5-enolpyruvyl-6-hydroxy-3-cyclohexene-1-carboxylate + CO2  (cytosol)
   Genes: 1125649.3.2801.peg

28. 2-succinyl-6-hydroxy-2,4-cyclohexadiene-1-carboxylate synthase, EC 4.2.99.20
   2-Succinyl-5-enolpyruvyl-6-hydroxy-3-cyclohexene-1-carboxylate -> 2-Succinyl-6-hydroxy-2,4-cyclohexadiene-1-carboxylate + Pyruvate  (cytosol)
   Genes: 1125649.3.2800.peg